MGYG000316747.gff (ParkinsonLab/ChickenGIT_modeling), a genome-scale metabolic model of an organism or community that the file does not name: subsystems with one or two reactions (part 3 of 3)

dTDP-D-desosamine biosynthesis
1. dTTP:alpha-D-glucose-1-phosphate thymidylyltransferase (rxn01675_c0), EC 2.7.7.24
   Glucose-1-phosphate + TTP ⇌ PPi + dTDPglucose  (cytosol)
   Genes: MGYG000316747_19_11050_11907
2. dTDPglucose 4,6-hydro-lyase (rxn01997_c0), EC 4.2.1.46
   dTDPglucose → H2O + dTDP-4-oxo-6-deoxy-D-glucose  (cytosol)
   Genes: MGYG000316747_19_11957_12937

dTDP-3-acetamido-alpha-D-fucose biosynthesis
1. dTTP:alpha-D-glucose-1-phosphate thymidylyltransferase (rxn01675_c0), EC 2.7.7.24
   Glucose-1-phosphate + TTP ⇌ PPi + dTDPglucose  (cytosol)
   Genes: MGYG000316747_19_11050_11907
2. dTDPglucose 4,6-hydro-lyase (rxn01997_c0), EC 4.2.1.46
   dTDPglucose → H2O + dTDP-4-oxo-6-deoxy-D-glucose  (cytosol)
   Genes: MGYG000316747_19_11957_12937

dTDP-D-olivose, dTDP-D-oliose and dTDP-D-mycarose biosynthesis
1. dTTP:alpha-D-glucose-1-phosphate thymidylyltransferase (rxn01675_c0), EC 2.7.7.24
   Glucose-1-phosphate + TTP ⇌ PPi + dTDPglucose  (cytosol)
   Genes: MGYG000316747_19_11050_11907
2. dTDPglucose 4,6-hydro-lyase (rxn01997_c0), EC 4.2.1.46
   dTDPglucose → H2O + dTDP-4-oxo-6-deoxy-D-glucose  (cytosol)
   Genes: MGYG000316747_19_11957_12937

dTDP-L-olivose biosynthesis
1. dTTP:alpha-D-glucose-1-phosphate thymidylyltransferase (rxn01675_c0), EC 2.7.7.24
   Glucose-1-phosphate + TTP ⇌ PPi + dTDPglucose  (cytosol)
   Genes: MGYG000316747_19_11050_11907
2. dTDPglucose 4,6-hydro-lyase (rxn01997_c0), EC 4.2.1.46
   dTDPglucose → H2O + dTDP-4-oxo-6-deoxy-D-glucose  (cytosol)
   Genes: MGYG000316747_19_11957_12937

dTDP-L-mycarose biosynthesis
1. dTTP:alpha-D-glucose-1-phosphate thymidylyltransferase (rxn01675_c0), EC 2.7.7.24
   Glucose-1-phosphate + TTP ⇌ PPi + dTDPglucose  (cytosol)
   Genes: MGYG000316747_19_11050_11907
2. dTDPglucose 4,6-hydro-lyase (rxn01997_c0), EC 4.2.1.46
   dTDPglucose → H2O + dTDP-4-oxo-6-deoxy-D-glucose  (cytosol)
   Genes: MGYG000316747_19_11957_12937

dTDP-L-megosamine biosynthesis
1. dTTP:alpha-D-glucose-1-phosphate thymidylyltransferase (rxn01675_c0), EC 2.7.7.24
   Glucose-1-phosphate + TTP ⇌ PPi + dTDPglucose  (cytosol)
   Genes: MGYG000316747_19_11050_11907
2. dTDPglucose 4,6-hydro-lyase (rxn01997_c0), EC 4.2.1.46
   dTDPglucose → H2O + dTDP-4-oxo-6-deoxy-D-glucose  (cytosol)
   Genes: MGYG000316747_19_11957_12937

dTDP-4-O-demethyl-beta-L-noviose biosynthesis
1. dTTP:alpha-D-glucose-1-phosphate thymidylyltransferase (rxn01675_c0), EC 2.7.7.24
   Glucose-1-phosphate + TTP ⇌ PPi + dTDPglucose  (cytosol)
   Genes: MGYG000316747_19_11050_11907
2. dTDPglucose 4,6-hydro-lyase (rxn01997_c0), EC 4.2.1.46
   dTDPglucose → H2O + dTDP-4-oxo-6-deoxy-D-glucose  (cytosol)
   Genes: MGYG000316747_19_11957_12937

dTDP-D-beta-fucofuranose biosynthesis
1. dTTP:alpha-D-glucose-1-phosphate thymidylyltransferase (rxn01675_c0), EC 2.7.7.24
   Glucose-1-phosphate + TTP ⇌ PPi + dTDPglucose  (cytosol)
   Genes: MGYG000316747_19_11050_11907
2. dTDPglucose 4,6-hydro-lyase (rxn01997_c0), EC 4.2.1.46
   dTDPglucose → H2O + dTDP-4-oxo-6-deoxy-D-glucose  (cytosol)
   Genes: MGYG000316747_19_11957_12937

dTDP-N-acetylthomosamine biosynthesis
1. dTTP:alpha-D-glucose-1-phosphate thymidylyltransferase (rxn01675_c0), EC 2.7.7.24
   Glucose-1-phosphate + TTP ⇌ PPi + dTDPglucose  (cytosol)
   Genes: MGYG000316747_19_11050_11907
2. dTDPglucose 4,6-hydro-lyase (rxn01997_c0), EC 4.2.1.46
   dTDPglucose → H2O + dTDP-4-oxo-6-deoxy-D-glucose  (cytosol)
   Genes: MGYG000316747_19_11957_12937

dTDP-N-acetylviosamine biosynthesis
1. dTTP:alpha-D-glucose-1-phosphate thymidylyltransferase (rxn01675_c0), EC 2.7.7.24
   Glucose-1-phosphate + TTP ⇌ PPi + dTDPglucose  (cytosol)
   Genes: MGYG000316747_19_11050_11907
2. dTDPglucose 4,6-hydro-lyase (rxn01997_c0), EC 4.2.1.46
   dTDPglucose → H2O + dTDP-4-oxo-6-deoxy-D-glucose  (cytosol)
   Genes: MGYG000316747_19_11957_12937

dTDP-3-acetamido-3,6-dideoxy-alpha-D-glucose biosynthesis
1. dTTP:alpha-D-glucose-1-phosphate thymidylyltransferase (rxn01675_c0), EC 2.7.7.24
   Glucose-1-phosphate + TTP ⇌ PPi + dTDPglucose  (cytosol)
   Genes: MGYG000316747_19_11050_11907
2. dTDPglucose 4,6-hydro-lyase (rxn01997_c0), EC 4.2.1.46
   dTDPglucose → H2O + dTDP-4-oxo-6-deoxy-D-glucose  (cytosol)
   Genes: MGYG000316747_19_11957_12937

dTDP-6-deoxy-alpha-D-allose biosynthesis
1. dTTP:alpha-D-glucose-1-phosphate thymidylyltransferase (rxn01675_c0), EC 2.7.7.24
   Glucose-1-phosphate + TTP ⇌ PPi + dTDPglucose  (cytosol)
   Genes: MGYG000316747_19_11050_11907
2. dTDPglucose 4,6-hydro-lyase (rxn01997_c0), EC 4.2.1.46
   dTDPglucose → H2O + dTDP-4-oxo-6-deoxy-D-glucose  (cytosol)
   Genes: MGYG000316747_19_11957_12937

dTDP-alpha-D-mycaminose biosynthesis
1. dTTP:alpha-D-glucose-1-phosphate thymidylyltransferase (rxn01675_c0), EC 2.7.7.24
   Glucose-1-phosphate + TTP ⇌ PPi + dTDPglucose  (cytosol)
   Genes: MGYG000316747_19_11050_11907
2. dTDPglucose 4,6-hydro-lyase (rxn01997_c0), EC 4.2.1.46
   dTDPglucose → H2O + dTDP-4-oxo-6-deoxy-D-glucose  (cytosol)
   Genes: MGYG000316747_19_11957_12937

dTDP-beta-L-4-epi-vancosamine biosynthesis
1. dTTP:alpha-D-glucose-1-phosphate thymidylyltransferase (rxn01675_c0), EC 2.7.7.24
   Glucose-1-phosphate + TTP ⇌ PPi + dTDPglucose  (cytosol)
   Genes: MGYG000316747_19_11050_11907
2. dTDPglucose 4,6-hydro-lyase (rxn01997_c0), EC 4.2.1.46
   dTDPglucose → H2O + dTDP-4-oxo-6-deoxy-D-glucose  (cytosol)
   Genes: MGYG000316747_19_11957_12937

dTDP-beta-L-digitoxose biosynthesis
1. dTTP:alpha-D-glucose-1-phosphate thymidylyltransferase (rxn01675_c0), EC 2.7.7.24
   Glucose-1-phosphate + TTP ⇌ PPi + dTDPglucose  (cytosol)
   Genes: MGYG000316747_19_11050_11907
2. dTDPglucose 4,6-hydro-lyase (rxn01997_c0), EC 4.2.1.46
   dTDPglucose → H2O + dTDP-4-oxo-6-deoxy-D-glucose  (cytosol)
   Genes: MGYG000316747_19_11957_12937

dTDP-D-ravidosamine and dTDP-4-acetyl-D-ravidosamine biosynthesis
1. dTTP:alpha-D-glucose-1-phosphate thymidylyltransferase (rxn01675_c0), EC 2.7.7.24
   Glucose-1-phosphate + TTP ⇌ PPi + dTDPglucose  (cytosol)
   Genes: MGYG000316747_19_11050_11907
2. dTDPglucose 4,6-hydro-lyase (rxn01997_c0), EC 4.2.1.46
   dTDPglucose → H2O + dTDP-4-oxo-6-deoxy-D-glucose  (cytosol)
   Genes: MGYG000316747_19_11957_12937

dTDP-L-daunosamine biosynthesis
1. dTTP:alpha-D-glucose-1-phosphate thymidylyltransferase (rxn01675_c0), EC 2.7.7.24
   Glucose-1-phosphate + TTP ⇌ PPi + dTDPglucose  (cytosol)
   Genes: MGYG000316747_19_11050_11907
2. dTDPglucose 4,6-hydro-lyase (rxn01997_c0), EC 4.2.1.46
   dTDPglucose → H2O + dTDP-4-oxo-6-deoxy-D-glucose  (cytosol)
   Genes: MGYG000316747_19_11957_12937

dTDP-sibirosamine biosynthesis
1. dTTP:alpha-D-glucose-1-phosphate thymidylyltransferase (rxn01675_c0), EC 2.7.7.24
   Glucose-1-phosphate + TTP ⇌ PPi + dTDPglucose  (cytosol)
   Genes: MGYG000316747_19_11050_11907
2. dTDPglucose 4,6-hydro-lyase (rxn01997_c0), EC 4.2.1.46
   dTDPglucose → H2O + dTDP-4-oxo-6-deoxy-D-glucose  (cytosol)
   Genes: MGYG000316747_19_11957_12937

glycerol degradation III
1. Propane-1,3-diol:NAD+ 1-oxidoreductase (rxn01710_c0), EC 1.1.1.1
   H+ + NADH + Propanal ⇌ NAD + Optal  (cytosol)
   Genes: MGYG000316747_2_103519_106179 or MGYG000316747_6_27272_26133
2. propane-1,3-diol:NAD+ 1-oxidoreductase (rxn02235_c0), EC 1.1.1.202
   NAD + 1,3-Propanediol ⇌ H+ + NADH + 3-Hydroxypropanal  (cytosol)
   Genes: MGYG000316747_6_27272_26133

D-xylose degradation IV
1. D-Xylonate hydro-lyase (rxn01753_c0), EC 4.2.1.82
   D-Xylonate → H2O + 2-Dehydro-3-deoxy-D-xylonate  (cytosol)
   Genes: MGYG000316747_3_80345_78618

D-xylose degradation VI
1. D-Xylonate hydro-lyase (rxn01753_c0), EC 4.2.1.82
   D-Xylonate → H2O + 2-Dehydro-3-deoxy-D-xylonate  (cytosol)
   Genes: MGYG000316747_3_80345_78618

L-arabinose degradation V
1. L-Arabinonate hydro-lyase (rxn01828_c0), EC 4.2.1.25
   L-Arabinonate → H2O + 2-Dehydro-3-deoxy-L-pentonate  (cytosol)
   Genes: MGYG000316747_3_80303_78624

1,2-propanediol biosynthesis from lactate (engineered)
1. Propane-1,2-diol:NAD+ 1-oxidoreductase (rxn01879_c0), EC 1.1.1.21, 1.1.1.139
   NADP + 1,2-Propanediol ⇌ H+ + NADPH + Lactaldehyde  (cytosol)
   Genes: MGYG000316747_28_17714_16878 or MGYG000316747_3_54326_53493
2. Propane-1,2-diol:NAD+ 1-oxidoreductase (rxn15345_c0), EC 1.1.1.21, 1.1.1.139
   NADP + (2S)-propane-1,2-diol ⇌ H+ + NADPH + L-Lactaldehyde  (cytosol)
   Genes: MGYG000316747_28_17714_16878 or MGYG000316747_3_54326_53493

m-cresol degradation
1. Phenylethylalcohol:NAD+ oxidoreductase (rxn01902_c0), EC 1.1.1.1
   NAD + 2-phenylethanol ⇌ H+ + NADH + alpha-Tolualdehyde  (cytosol)
   Genes: MGYG000316747_2_103519_106179
2. 4-Hydroxyphenylethanol:NAD+ oxidoreductase (rxn02996_c0), EC 1.1.1.1
   NAD + Tyrosol ⇌ H+ + NADH + 4-Hydroxyphenylacetaldehyde  (cytosol)
   Genes: MGYG000316747_2_103519_106179

1,3-dimethylbenzene degradation to 3-methylbenzoate
1. Phenylethylalcohol:NAD+ oxidoreductase (rxn01902_c0), EC 1.1.1.1
   NAD + 2-phenylethanol ⇌ H+ + NADH + alpha-Tolualdehyde  (cytosol)
   Genes: MGYG000316747_2_103519_106179
2. 4-Hydroxyphenylethanol:NAD+ oxidoreductase (rxn02996_c0), EC 1.1.1.1
   NAD + Tyrosol ⇌ H+ + NADH + 4-Hydroxyphenylacetaldehyde  (cytosol)
   Genes: MGYG000316747_2_103519_106179

1,4-dimethylbenzene degradation to 4-methylbenzoate
1. Phenylethylalcohol:NAD+ oxidoreductase (rxn01902_c0), EC 1.1.1.1
   NAD + 2-phenylethanol ⇌ H+ + NADH + alpha-Tolualdehyde  (cytosol)
   Genes: MGYG000316747_2_103519_106179
2. 4-Hydroxyphenylethanol:NAD+ oxidoreductase (rxn02996_c0), EC 1.1.1.1
   NAD + Tyrosol ⇌ H+ + NADH + 4-Hydroxyphenylacetaldehyde  (cytosol)
   Genes: MGYG000316747_2_103519_106179

3-chlorotoluene degradation II
1. Phenylethylalcohol:NAD+ oxidoreductase (rxn01902_c0), EC 1.1.1.1
   NAD + 2-phenylethanol ⇌ H+ + NADH + alpha-Tolualdehyde  (cytosol)
   Genes: MGYG000316747_2_103519_106179
2. 4-Hydroxyphenylethanol:NAD+ oxidoreductase (rxn02996_c0), EC 1.1.1.1
   NAD + Tyrosol ⇌ H+ + NADH + 4-Hydroxyphenylacetaldehyde  (cytosol)
   Genes: MGYG000316747_2_103519_106179

2,5-xylenol and 3,5-xylenol degradation
1. Phenylethylalcohol:NAD+ oxidoreductase (rxn01902_c0), EC 1.1.1.1
   NAD + 2-phenylethanol ⇌ H+ + NADH + alpha-Tolualdehyde  (cytosol)
   Genes: MGYG000316747_2_103519_106179
2. 4-Hydroxyphenylethanol:NAD+ oxidoreductase (rxn02996_c0), EC 1.1.1.1
   NAD + Tyrosol ⇌ H+ + NADH + 4-Hydroxyphenylacetaldehyde  (cytosol)
   Genes: MGYG000316747_2_103519_106179

toluene degradation to benzoate
1. Phenylethylalcohol:NAD+ oxidoreductase (rxn01902_c0), EC 1.1.1.1
   NAD + 2-phenylethanol ⇌ H+ + NADH + alpha-Tolualdehyde  (cytosol)
   Genes: MGYG000316747_2_103519_106179
2. 4-Hydroxyphenylethanol:NAD+ oxidoreductase (rxn02996_c0), EC 1.1.1.1
   NAD + Tyrosol ⇌ H+ + NADH + 4-Hydroxyphenylacetaldehyde  (cytosol)
   Genes: MGYG000316747_2_103519_106179

spermine biosynthesis
1. S-adenosylmethioninamine:spermidine 3-aminopropyltransferase (rxn02061_c0), EC 2.5.1.16
   S-Adenosylmethioninamine + Spermidine ⇌ H+ + 5-Methylthioadenosine + Spermine  (cytosol)

D-galactonate degradation
1. D-Galactonate hydro-lyase (rxn02173_c0), EC 4.2.1.140, 4.2.1.6
   D-Galactonate → H2O + 2-Dehydro-3-deoxy-D-galactonate  (cytosol)
   Genes: MGYG000316747_3_80303_78624

nicotinate degradation III
1. (2R,3S)-2,3-dimethylmalate hydro-lyase (dimethylmaleate-forming) (rxn02202_c0), EC 4.2.1.85
   2,3-Dimethylmalate ⇌ H2O + Dimethylmaleic acid  (cytosol)
   Genes: MGYG000316747_3_76038_75562 and MGYG000316747_3_77291_76044

fructose degradation
1. ATP:D-tagatose-6-phosphate 1-phosphotransferase (rxn02314_c0), EC 2.7.1.11
   ATP + D-Tagatose 6-phosphate → H+ + ADP + D-Tagatose 1,6-biphosphate  (cytosol)
   Genes: MGYG000316747_1_56989_58056 or MGYG000316747_4_11292_12248

D-arabinose degradation I
1. ATP:L-fuculose 1-phosphotransferase (rxn02319_c0), EC 2.7.1.51
   ATP + L-Fuculose → H+ + ADP + L-Fuculose1-phosphate  (cytosol)
   Genes: MGYG000316747_6_80527_78977

fucose degradation
1. ATP:L-fuculose 1-phosphotransferase (rxn02319_c0), EC 2.7.1.51
   ATP + L-Fuculose → H+ + ADP + L-Fuculose1-phosphate  (cytosol)
   Genes: MGYG000316747_6_80527_78977

4-nitrotoluene degradation I
1. 3,4-Dihydroxyphenylacetaldehyde:NAD+ oxidoreductase (rxn02364_c0), EC 1.2.1.3, 1.1.1.70
   H2O + NAD + Protocatechuatealdehyde ⇌ 2 H+ + NADH + Homoprotocatechuate  (cytosol)
   Genes: MGYG000316747_2_103519_106179

p-cymene degradation to p-cumate
1. 3,4-Dihydroxyphenylacetaldehyde:NAD+ oxidoreductase (rxn02364_c0), EC 1.2.1.3, 1.1.1.70
   H2O + NAD + Protocatechuatealdehyde ⇌ 2 H+ + NADH + Homoprotocatechuate  (cytosol)
   Genes: MGYG000316747_2_103519_106179

(-)-dehydrodiconiferyl alcohol degradation
1. 3,4-Dihydroxyphenylacetaldehyde:NAD+ oxidoreductase (rxn02364_c0), EC 1.2.1.3, 1.1.1.70
   H2O + NAD + Protocatechuatealdehyde ⇌ 2 H+ + NADH + Homoprotocatechuate  (cytosol)
   Genes: MGYG000316747_2_103519_106179

L-proline biosynthesis I
1. L-glutamate-5-semialdehyde:NADP+ 5-oxidoreductase (phosphorylating) (rxn02373_c0), EC 1.2.1.41
   H+ + NADPH + L-Glutamyl 5-phosphate → Phosphate + NADP + L-Glutamate5-semialdehyde  (cytosol)
   Genes: MGYG000316747_46_9365_8181
2. (S)-4-Amino-5-oxopentanoate:NADP+ 5-oxidoreductase (rxn02990_c0), EC 1.2.1.41
   NADPH + L-Glutamyl 1-phosphate → Phosphate + NADP + L-Glutamate1-semialdehyde  (cytosol)
   Genes: MGYG000316747_46_9365_8181

hydroxymethylpyrimidine salvage
1. ATP:4-amino-5-hydroxymethyl-2-methylpyrimidine 5-phosphotransferase (rxn02484_c0), EC 2.7.1.49
   ATP + Toxopyrimidine → H+ + ADP + 4-Amino-5-phosphomethyl-2-methylpyrimidine  (cytosol)
   Genes: MGYG000316747_2_113356_114126
2. ATP:4-amino-2-methyl-5-phosphomethylpyrimidine phosphotransferase (rxn03108_c0), EC 2.7.4.7
   H+ + ATP + 4-Amino-5-phosphomethyl-2-methylpyrimidine ⇌ ADP + 4-Amino-2-methyl-5-diphosphomethylpyrimidine  (cytosol)
   Genes: MGYG000316747_2_113356_114126

thiamine salvage IV (yeast)
1. ATP:4-amino-5-hydroxymethyl-2-methylpyrimidine 5-phosphotransferase (rxn02484_c0), EC 2.7.1.49
   ATP + Toxopyrimidine → H+ + ADP + 4-Amino-5-phosphomethyl-2-methylpyrimidine  (cytosol)
   Genes: MGYG000316747_2_113356_114126
2. ATP:4-amino-2-methyl-5-phosphomethylpyrimidine phosphotransferase (rxn03108_c0), EC 2.7.4.7
   H+ + ATP + 4-Amino-5-phosphomethyl-2-methylpyrimidine ⇌ ADP + 4-Amino-2-methyl-5-diphosphomethylpyrimidine  (cytosol)
   Genes: MGYG000316747_2_113356_114126

L-serine biosynthesis I
1. 3-Phosphoserine:2-oxoglutarate aminotransferase (rxn02914_c0), EC 2.6.1.52
   2-Oxoglutarate + phosphoserine ⇌ L-Glutamate + 3-Phosphonooxypyruvate  (cytosol)
   Genes: MGYG000316747_33_9328_10398
2. O-Phospho-4-hydroxy-L-threonine:2-oxoglutarate aminotransferase (rxn03445_c0), EC 2.6.1.52
   2-Oxoglutarate + 4-(Phosphonooxy)-threonine ⇌ L-Glutamate + 2-Oxo-3-hydroxy-4-phosphobutanoate  (cytosol)
   Genes: MGYG000316747_33_9328_10398

L-arginine degradation II (AST pathway)
1. N2-succinyl-L-ornithine:2-oxoglutarate 5-aminotransferase (rxn02944_c0), EC 2.6.1.81
   2-Oxoglutarate + N2-Succinyl-L-ornithine ⇌ L-Glutamate + N-Succinyl-L-glutamate 5-semialdehyde  (cytosol)
   Genes: MGYG000316747_2_11088_12224

L-lyxose degradation
1. L-ribulose-5-phosphate 4-epimerase (rxn04082_c0), EC 5.1.3.4
   L-ribulose-5-phosphate ⇌ D-Xylulose5-phosphate  (cytosol)
   Genes: MGYG000316747_6_78916_78230

L-ascorbate degradation I (bacterial, anaerobic)
1. L-ribulose-5-phosphate 4-epimerase (rxn04082_c0), EC 5.1.3.4
   L-ribulose-5-phosphate ⇌ D-Xylulose5-phosphate  (cytosol)
   Genes: MGYG000316747_6_78916_78230

L-ascorbate degradation II (bacterial, aerobic)
1. L-ribulose-5-phosphate 4-epimerase (rxn04082_c0), EC 5.1.3.4
   L-ribulose-5-phosphate ⇌ D-Xylulose5-phosphate  (cytosol)
   Genes: MGYG000316747_6_78916_78230

pyruvate fermentation to butanoate
1. pyruvate ferredoxin oxidoreductase (rxn05938_c0), EC 1.2.7.1
   CO2 + H+ + Acetyl-CoA + 2 Reducedferredoxin ⇌ Pyruvate + CoA + 2 Oxidizedferredoxin  (cytosol)

incomplete reductive TCA cycle
1. pyruvate ferredoxin oxidoreductase (rxn05938_c0), EC 1.2.7.1
   CO2 + H+ + Acetyl-CoA + 2 Reducedferredoxin ⇌ Pyruvate + CoA + 2 Oxidizedferredoxin  (cytosol)

pyruvate fermentation to acetone
1. pyruvate ferredoxin oxidoreductase (rxn05938_c0), EC 1.2.7.1
   CO2 + H+ + Acetyl-CoA + 2 Reducedferredoxin ⇌ Pyruvate + CoA + 2 Oxidizedferredoxin  (cytosol)

pyruvate fermentation to hexanol (engineered)
1. pyruvate ferredoxin oxidoreductase (rxn05938_c0), EC 1.2.7.1
   CO2 + H+ + Acetyl-CoA + 2 Reducedferredoxin ⇌ Pyruvate + CoA + 2 Oxidizedferredoxin  (cytosol)

isopropanol biosynthesis (engineered)
1. pyruvate ferredoxin oxidoreductase (rxn05938_c0), EC 1.2.7.1
   CO2 + H+ + Acetyl-CoA + 2 Reducedferredoxin ⇌ Pyruvate + CoA + 2 Oxidizedferredoxin  (cytosol)

PWY-8189
1. pyruvate ferredoxin oxidoreductase (rxn05938_c0), EC 1.2.7.1
   CO2 + H+ + Acetyl-CoA + 2 Reducedferredoxin ⇌ Pyruvate + CoA + 2 Oxidizedferredoxin  (cytosol)

PWY-8275
1. pyruvate ferredoxin oxidoreductase (rxn05938_c0), EC 1.2.7.1
   CO2 + H+ + Acetyl-CoA + 2 Reducedferredoxin ⇌ Pyruvate + CoA + 2 Oxidizedferredoxin  (cytosol)

PYR-ACCOA-FROX
1. pyruvate ferredoxin oxidoreductase (rxn05938_c0), EC 1.2.7.1
   CO2 + H+ + Acetyl-CoA + 2 Reducedferredoxin ⇌ Pyruvate + CoA + 2 Oxidizedferredoxin  (cytosol)

L-asparagine biosynthesis III (tRNA-dependent)
1. L-Aspartate:tRNAAsn ligase (AMP-forming) (rxn06433_c0), EC 6.1.1.23
   ATP + L-Aspartate + tRNA(Asn) → H+ + AMP + PPi + Asp-tRNA(Asn)  (cytosol)
   Genes: MGYG000316747_51_4517_2772
2. L-Aspartate:tRNA(Asp) ligase (AMP-forming) (rxn06936_c0), EC 6.1.1.23
   ATP + L-Aspartate + tRNA(Asp) ⇌ H+ + AMP + PPi + L-Aspartyl-tRNA(Asp)  (cytosol)
   Genes: MGYG000316747_51_4517_2772

L-selenocysteine biosynthesis I (bacteria)
1. L-Serine:tRNA(Ser) ligase (AMP-forming) (rxn06446_c0), EC 6.1.1.11
   ATP + L-Serine + tRNA(Ser) ⇌ 2 H+ + AMP + PPi + L-Seryl-tRNA(Ser)  (cytosol)
   Genes: MGYG000316747_18_3656_2400

queuosine biosynthesis
1. tRNA-guanine:queuine tRNA-ribosyltransferase (rxn06485_c0), EC 2.4.2.29
   Base Q + tRNA guanine ⇌ H+ + Guanine + tRNA queuine  (cytosol)
   Genes: MGYG000316747_3_88810_89898

queuosine biosynthesis III (queuosine salvage)
1. tRNA-guanine:queuine tRNA-ribosyltransferase (rxn06485_c0), EC 2.4.2.29
   Base Q + tRNA guanine ⇌ H+ + Guanine + tRNA queuine  (cytosol)
   Genes: MGYG000316747_3_88810_89898

acyl-[acyl-carrier protein] thioesterase pathway
1. Dodecanoyl-[acyl-carrier-protein] hydrolase (rxn06556_c0), EC 3.1.2.21
   H2O + Dodecanoyl-ACP → H+ + ddca + ACP  (cytosol)
   Genes: MGYG000316747_1_26684_28921 or MGYG000316747_23_13820_15727

palmitoleate biosynthesis II (plants and bacteria)
1. Dodecanoyl-[acyl-carrier-protein] hydrolase (rxn06556_c0), EC 3.1.2.21
   H2O + Dodecanoyl-ACP → H+ + ddca + ACP  (cytosol)
   Genes: MGYG000316747_1_26684_28921 or MGYG000316747_23_13820_15727

palmitate biosynthesis II (type II fatty acid synthase)
1. Dodecanoyl-[acyl-carrier-protein] hydrolase (rxn06556_c0), EC 3.1.2.21
   H2O + Dodecanoyl-ACP → H+ + ddca + ACP  (cytosol)
   Genes: MGYG000316747_1_26684_28921 or MGYG000316747_23_13820_15727

cis-vaccenate biosynthesis
1. Dodecanoyl-[acyl-carrier-protein] hydrolase (rxn06556_c0), EC 3.1.2.21
   H2O + Dodecanoyl-ACP → H+ + ddca + ACP  (cytosol)
   Genes: MGYG000316747_1_26684_28921 or MGYG000316747_23_13820_15727

stearate biosynthesis II (bacteria and plants)
1. Dodecanoyl-[acyl-carrier-protein] hydrolase (rxn06556_c0), EC 3.1.2.21
   H2O + Dodecanoyl-ACP → H+ + ddca + ACP  (cytosol)
   Genes: MGYG000316747_1_26684_28921 or MGYG000316747_23_13820_15727

palmitate biosynthesis I (type I fatty acid synthase)
1. Dodecanoyl-[acyl-carrier-protein] hydrolase (rxn06556_c0), EC 3.1.2.21
   H2O + Dodecanoyl-ACP → H+ + ddca + ACP  (cytosol)
   Genes: MGYG000316747_1_26684_28921 or MGYG000316747_23_13820_15727

palmitoleate biosynthesis I (from (5Z)-dodec-5-enoate)
1. Dodecanoyl-[acyl-carrier-protein] hydrolase (rxn06556_c0), EC 3.1.2.21
   H2O + Dodecanoyl-ACP → H+ + ddca + ACP  (cytosol)
   Genes: MGYG000316747_1_26684_28921 or MGYG000316747_23_13820_15727

bacterial bioluminescence
1. Dodecanoyl-[acyl-carrier-protein] hydrolase (rxn06556_c0), EC 3.1.2.21
   H2O + Dodecanoyl-ACP → H+ + ddca + ACP  (cytosol)
   Genes: MGYG000316747_1_26684_28921 or MGYG000316747_23_13820_15727

mycobacterial sulfolipid biosynthesis
1. Dodecanoyl-[acyl-carrier-protein] hydrolase (rxn06556_c0), EC 3.1.2.21
   H2O + Dodecanoyl-ACP → H+ + ddca + ACP  (cytosol)
   Genes: MGYG000316747_1_26684_28921 or MGYG000316747_23_13820_15727

PWY-8279
1. Dodecanoyl-[acyl-carrier-protein] hydrolase (rxn06556_c0), EC 3.1.2.21
   H2O + Dodecanoyl-ACP → H+ + ddca + ACP  (cytosol)
   Genes: MGYG000316747_1_26684_28921 or MGYG000316747_23_13820_15727

stearate biosynthesis IV
1. Dodecanoyl-[acyl-carrier-protein] hydrolase (rxn06556_c0), EC 3.1.2.21
   H2O + Dodecanoyl-ACP → H+ + ddca + ACP  (cytosol)
   Genes: MGYG000316747_1_26684_28921 or MGYG000316747_23_13820_15727

pyrimidine deoxyribonucleotide phosphorylation
1. ATP:deoxynucleoside-phosphate phosphotransferase (rxn06630_c0), EC 2.7.4.25, 2.7.4.14, 2.7.4.13
   ATP + Deoxynucleoside phosphate ⇌ ADP + Deoxynucleoside diphosphate  (cytosol)
   Genes: MGYG000316747_4_44325_43663

glutaminyl-tRNAgln biosynthesis via transamidation
1. L-Glutamate:tRNA(Glu) ligase (AMP-forming) (rxn06937_c0), EC 6.1.1.17
   ATP + L-Glutamate + tRNA-Glu → H+ + AMP + PPi + L-Glutamyl-tRNA-Glu  (cytosol)
   Genes: MGYG000316747_2_76267_77787

trans-lycopene biosynthesis II (oxygenic phototrophs and green sulfur bacteria)
1. 7,9,7',9'-tetracis-lycopene cis-trans-isomerase (rxn07343_c0), EC 5.2.1.13
   7,9,7',9'-Tetra-cis-lycopene ⇌ Lycopene  (cytosol)
   Genes: MGYG000316747_13_17334_15808

L-malate degradation I
1. malolactic enzyme (rxn11132_c0), EC 4.1.1.101
   H+ + L-Malate → CO2 + L-Lactate  (cytosol)
   Genes: MGYG000316747_1_110221_111390

L-arginine degradation IX (arginine:pyruvate transaminase pathway)
1. L-arginine:pyruvate aminotransferase (rxn11731_c0), EC 2.6.1.84
   Pyruvate + L-Arginine ⇌ L-Alanine + 2-Oxo-5-guanidinopentanoate  (cytosol)
   Genes: MGYG000316747_32_11863_13014

hydrogen production I
1. electron bifurcating hydrogenase (NAD, ferredoxin) (rxn16350_c0), EC 1.12.1.4
   3 H+ + NADH + 2 Reducedferredoxin → NAD + 2 Oxidizedferredoxin + 2 H2  (cytosol)
   Genes: MGYG000316747_26_21834_23600 and MGYG000316747_26_23683_25374

bile acid 7alpha-dehydroxylation
1. BAI3OXO-OXRED-RXN (rxn19220_c0), EC 1.3.1.115
   NAD + 3-dehydrocholoyl-CoA → H+ + NADH + 3-dehydro-delta4-choloyl-CoA  (cytosol)
   Genes: MGYG000316747_27_2191_155
2. 3-oxocholoyl-CoA 4-desaturase (rxn41945_c0), EC 1.3.1.115
   NAD + 3-dehydrochenodeoxycholoyl-CoA ⇌ H+ + NADH + 7alpha-hydroxy-3-oxochol-4-en-24-oyl-CoA  (cytosol)
   Genes: MGYG000316747_27_2191_155

BAI-PWY
1. BAI3OXO-OXRED-RXN (rxn19220_c0), EC 1.3.1.115
   NAD + 3-dehydrocholoyl-CoA → H+ + NADH + 3-dehydro-delta4-choloyl-CoA  (cytosol)
   Genes: MGYG000316747_27_2191_155
2. 3-oxocholoyl-CoA 4-desaturase (rxn41945_c0), EC 1.3.1.115
   NAD + 3-dehydrochenodeoxycholoyl-CoA ⇌ H+ + NADH + 7alpha-hydroxy-3-oxochol-4-en-24-oyl-CoA  (cytosol)
   Genes: MGYG000316747_27_2191_155

L-alanine biosynthesis III
1. RXN-9787 (rxn25837_c0), EC 2.8.1.7
   L-Cysteine + a [ThiI sulfur-carrier protein]-L-cysteine → L-Alanine + a ThiI persulfide  (cytosol)
   Genes: MGYG000316747_19_3753_4835
2. RXN-9788 (rxn25838_c0), EC 2.8.1.7
   2 Reducedferredoxin + a ThiI persulfide + Adenylated-ThiS-Proteins → AMP + 2 Oxidizedferredoxin + a [ThiI sulfur-carrier protein]-L-cysteine + C-terminal Gly-NH-CH(2)-C(O)SH residue  (cytosol)
   Genes: MGYG000316747_19_3753_4835

molybdopterin biosynthesis
1. RXN-9787 (rxn25837_c0), EC 2.8.1.7
   L-Cysteine + a [ThiI sulfur-carrier protein]-L-cysteine → L-Alanine + a ThiI persulfide  (cytosol)
   Genes: MGYG000316747_19_3753_4835
2. RXN-9788 (rxn25838_c0), EC 2.8.1.7
   2 Reducedferredoxin + a ThiI persulfide + Adenylated-ThiS-Proteins → AMP + 2 Oxidizedferredoxin + a [ThiI sulfur-carrier protein]-L-cysteine + C-terminal Gly-NH-CH(2)-C(O)SH residue  (cytosol)
   Genes: MGYG000316747_19_3753_4835

[2Fe-2S] iron-sulfur cluster biosynthesis
1. RXN-9787 (rxn25837_c0), EC 2.8.1.7
   L-Cysteine + a [ThiI sulfur-carrier protein]-L-cysteine → L-Alanine + a ThiI persulfide  (cytosol)
   Genes: MGYG000316747_19_3753_4835
2. RXN-9788 (rxn25838_c0), EC 2.8.1.7
   2 Reducedferredoxin + a ThiI persulfide + Adenylated-ThiS-Proteins → AMP + 2 Oxidizedferredoxin + a [ThiI sulfur-carrier protein]-L-cysteine + C-terminal Gly-NH-CH(2)-C(O)SH residue  (cytosol)
   Genes: MGYG000316747_19_3753_4835

tRNA-uridine 2-thiolation and selenation (bacteria)
1. RXN-9787 (rxn25837_c0), EC 2.8.1.7
   L-Cysteine + a [ThiI sulfur-carrier protein]-L-cysteine → L-Alanine + a ThiI persulfide  (cytosol)
   Genes: MGYG000316747_19_3753_4835
2. RXN-9788 (rxn25838_c0), EC 2.8.1.7
   2 Reducedferredoxin + a ThiI persulfide + Adenylated-ThiS-Proteins → AMP + 2 Oxidizedferredoxin + a [ThiI sulfur-carrier protein]-L-cysteine + C-terminal Gly-NH-CH(2)-C(O)SH residue  (cytosol)
   Genes: MGYG000316747_19_3753_4835

bis(guanylyl molybdopterin) cofactor sulfurylation
1. RXN-9787 (rxn25837_c0), EC 2.8.1.7
   L-Cysteine + a [ThiI sulfur-carrier protein]-L-cysteine → L-Alanine + a ThiI persulfide  (cytosol)
   Genes: MGYG000316747_19_3753_4835
2. RXN-9788 (rxn25838_c0), EC 2.8.1.7
   2 Reducedferredoxin + a ThiI persulfide + Adenylated-ThiS-Proteins → AMP + 2 Oxidizedferredoxin + a [ThiI sulfur-carrier protein]-L-cysteine + C-terminal Gly-NH-CH(2)-C(O)SH residue  (cytosol)
   Genes: MGYG000316747_19_3753_4835

cytidylyl molybdenum cofactor sulfurylation
1. RXN-9787 (rxn25837_c0), EC 2.8.1.7
   L-Cysteine + a [ThiI sulfur-carrier protein]-L-cysteine → L-Alanine + a ThiI persulfide  (cytosol)
   Genes: MGYG000316747_19_3753_4835
2. RXN-9788 (rxn25838_c0), EC 2.8.1.7
   2 Reducedferredoxin + a ThiI persulfide + Adenylated-ThiS-Proteins → AMP + 2 Oxidizedferredoxin + a [ThiI sulfur-carrier protein]-L-cysteine + C-terminal Gly-NH-CH(2)-C(O)SH residue  (cytosol)
   Genes: MGYG000316747_19_3753_4835

choline degradation III
1. choline trimethylamine-lyase (acetaldehyde-forming) (rxn40127_c0), EC 4.3.99.4
   Choline → Acetaldehyde + (CH3)3N  (cytosol)
   Genes: MGYG000316747_25_11275_9524

5,6-dimethylbenzimidazole biosynthesis II (anaerobic)
1. 5-hydroxybenzimidazole synthase (rxn41668_c0), EC 4.1.99.23
   S-Adenosyl-L-methionine + NADH + AIR → H+ + Phosphate + NAD + NH3 + L-Methionine + Formate + 5'-Deoxyadenosine + 5-hydroxybenzimidazole  (cytosol)
   Genes: MGYG000316747_2_114203_115498

PWY-8095
1. 5-hydroxybenzimidazole synthase (rxn41668_c0), EC 4.1.99.23
   S-Adenosyl-L-methionine + NADH + AIR → H+ + Phosphate + NAD + NH3 + L-Methionine + Formate + 5'-Deoxyadenosine + 5-hydroxybenzimidazole  (cytosol)
   Genes: MGYG000316747_2_114203_115498

PWY-8096
1. 5-hydroxybenzimidazole synthase (rxn41668_c0), EC 4.1.99.23
   S-Adenosyl-L-methionine + NADH + AIR → H+ + Phosphate + NAD + NH3 + L-Methionine + Formate + 5'-Deoxyadenosine + 5-hydroxybenzimidazole  (cytosol)
   Genes: MGYG000316747_2_114203_115498

PWY-8097
1. 5-hydroxybenzimidazole synthase (rxn41668_c0), EC 4.1.99.23
   S-Adenosyl-L-methionine + NADH + AIR → H+ + Phosphate + NAD + NH3 + L-Methionine + Formate + 5'-Deoxyadenosine + 5-hydroxybenzimidazole  (cytosol)
   Genes: MGYG000316747_2_114203_115498

ISOBILE-BIOSYN
1. 3beta-hydroxycholanate 3-dehydrogenase (NAD+) forming isoLCA (rxn41954_c0), EC 1.1.1.391
   NAD + Isolithocholate ⇌ H+ + NADH + 3-Oxo-5beta-cholanate  (cytosol)
   Genes: MGYG000316747_28_17714_16878 or MGYG000316747_3_54326_53493
2. 3beta-hydroxycholanate 3-dehydrogenase (NAD+) forming isoDCA (rxn42927_c0), EC 1.1.1.391
   NAD + 3beta,12alpha-dihydroxy-5beta-cholan-24-oate ⇌ H+ + NADH + (5beta,12alpha)-12-hydroxy-3-oxocholan-24-oate  (cytosol)
   Genes: MGYG000316747_28_17714_16878 or MGYG000316747_3_54326_53493

NADP-RED-FD-NADH
1. Coupled NADP reduction via ferredoxin and NADH (Nfn) (rxn90018_c0), EC 1.6.1.4
   H+ + 2 NADP + NADH + 2 Reducedferredoxin → 2 NADPH + NAD + 2 Oxidizedferredoxin  (cytosol)
   Genes: MGYG000316747_4_82098_81295

INULIN-DEGRADATION
1. inulinase, intracellular (rxn90124_c0), EC 3.2.1.7
   11 H2O + (2,1-beta-D-fructan) → D-Glucose + 11 D-Fructose  (cytosol)
   Genes: MGYG000316747_12_11000_13285